One subsystem of 487521.10 (emmamglass/ProbioticsAndWomensHealth), a genome-scale metabolic model of Mycobacterium intracellulare ATCC 13950: 14 reactions and 12 genes.
The model file names no subsystems; reactions are grouped by the subsystem or pathway that their identifiers have in BiGG, VMH, KEGG or MetaCyc, so a group may be only a fragment of its pathway.
Identifiers like mmas:MYMAC_006077 are KEGG genes, often of other species, which seem to stand in for this genome's matching genes.

1. RXN-6321, EC 2.1.2.10
   5-Formyltetrahydrofolate + H+ => 5-10-Methenyltetrahydrofolate + H2O  (cytosol)
   Genes: mmas:MYMAC_006077 or mia:OCU_22490

2. N2-Formyl-N1-(5-phospho-D-ribosyl)glycinamide formyltransferase, EC 2.1.2.2
   N-Formyl-GAR + 2 H+ + Tetrahydrofolate <=> H2O + 5-10-Methenyltetrahydrofolate + GAR  (cytosol)
   Genes: mia:OCU_46590 or mid:MIP_01573

3. Methenyltetrahydrofolate Cyclohydrolase, EC 3.5.4.9
   H+ + 10-Formyltetrahydrofolate <=> H2O + 5-10-Methenyltetrahydrofolate  (cytosol)
   Genes: mia:OCU_41790

4. Methylenetetrahydrofolate Dehydrogenase (Nadp+), EC 1.5.1.5
   NADPH + 5-10-Methenyltetrahydrofolate <=> NADP + 5-10-Methylenetetrahydrofolate  (cytosol)
   Genes: mia:OCU_41790

5. 5-Methyltetrahydrofolate:Nad+ Oxidoreductase, EC 1.5.1.20
   NADH + H+ + 5-10-Methylenetetrahydrofolate <=> NAD + 5-Methyltetrahydrofolate  (cytosol)
   Genes: bbar:RHAL1_02630

6. 5,10-methylenetetrahydrofolate reductase (FADH)-(NADP), EC 1.5.1.20
   NADPH + H+ + 5-10-Methylenetetrahydrofolate <=> NADP + 5-Methyltetrahydrofolate  (cytosol)
   Genes: bbar:RHAL1_02630

7. 10-Formyltetrahydrofolate:L-methionyl-tRNA N-formyltransferase, EC 2.1.2.9
   10-Formyltetrahydrofolate + L-Methionyl-tRNA <=> N-Formylmethionyl-tRNA + H+ + Tetrahydrofolate  (cytosol)
   Genes: cgc:Cyagr_2265 or thef:E1B22_08265 or mia:OCU_32110

8. 5,6,7,8-Tetrahydrofolate:Nadp+ Oxidoreductase, EC 1.5.1.3
   Folate + 2 NADPH + 2 H+ <=> 2 NADP + Tetrahydrofolate  (cytosol)
   Genes: mit:OCO_34760

9. 5,6,7,8-tetrahydrofolate:NADP+ oxidoreductase, EC 1.5.1.3
   NADP + Tetrahydrofolate <=> NADPH + H+ + Dihydrofolate  (cytosol)
   Genes: mit:OCO_34760

10. Dihydrofolate:NAD+ oxidoreductase, EC 1.5.1.3
   Dihydrofolate + NAD <=> NADH + H+ + Folate  (cytosol)
   Genes: mit:OCO_34760

11. 5,6,7,8-Tetrahydrofolate:NAD+ oxidoreductase, EC 1.5.1.3
   2 NAD + Tetrahydrofolate <=> 2 NADH + 2 H+ + Folate  (cytosol)
   Genes: mit:OCO_34760

12. Dihydrofolate:NADP+ oxidoreductase, EC 1.5.1.3
   NADP + Dihydrofolate <=> NADPH + H+ + Folate  (cytosol)
   Genes: mit:OCO_34760

13. 5,6,7,8-Tetrahydrofolate:NAD+ oxidoreductase, EC 1.5.1.3
   NADH + H+ + Dihydrofolate <=> NAD + Tetrahydrofolate  (cytosol)
   Genes: mit:OCO_34760

14. 5-Formyltetrahydrofolate Cyclo-Ligase, EC 6.3.3.2
   ATP + 5-Formyltetrahydrofolate => ADP + Phosphate + 5-10-Methenyltetrahydrofolate  (cytosol)
   Genes: lpil:LIP_0154 or mit:OCO_09730

Genes: mmas:MYMAC_006077, mia:OCU_22490, cgc:Cyagr_2265, thef:E1B22_08265, mia:OCU_32110, mit:OCO_34760, lpil:LIP_0154, mit:OCO_09730, mia:OCU_46590, mid:MIP_01573, mia:OCU_41790, bbar:RHAL1_02630

Subsystem: One carbon pool by folate